One subsystem of KBase model GCF_000299235.1, a genome-scale metabolic model of Leptospirillum ferriphilum ML-04: 8 reactions and 7 genes.
The model file names no subsystems; reactions are grouped by the subsystem or pathway that their identifiers have in BiGG, VMH, KEGG or MetaCyc, so a group may be only a fragment of its pathway.

- ATP + NAD <-> NADP + ADP + H+ in the cytosol. ATP:NAD+ 2'-phosphotransferase (EC 2.7.1.23), encoded by LFML04_RS09430.
- O2 + L-Aspartate -> H2O2 + H+ + Iminoaspartate in the cytosol. L-aspartate:oxygen oxidoreductase (EC 1.4.3.16), encoded by LFML04_RS11710 and LFML04_RS03975.
- Glycerone-phosphate + Iminoaspartate -> 2 H2O + Phosphate + Quinolinate in the cytosol. glycerone phosphate:iminosuccinate alkyltransferase (cyclizing) (EC 2.5.1.72), encoded by LFML04_RS12290.
- H+ + PRPP + Quinolinate -> CO2 + PPi + Nicotinate ribonucleotide in the cytosol. Nicotinate-nucleotide:pyrophosphate phosphoribosyltransferase (carboxylating) (EC 2.4.2.19), encoded by LFML04_RS05440.
- ATP + Nicotinate ribonucleotide <-> PPi + Deamido-NAD in the cytosol. ATP:nicotinamide-nucleotide adenylyltransferase (EC 2.7.7.1, 2.7.7.18), encoded by LFML04_RS12370.
- H2O + ATP + L-Glutamine + Deamido-NAD -> NAD + PPi + AMP + L-Glutamate + 2 H+ in the cytosol. Deamido-NAD+:L-glutamine amido-ligase (AMP-forming) (EC 6.3.5.1), encoded by LFML04_RS06300.
- ATP + NH3 + Deamido-NAD -> NAD + PPi + AMP + 2 H+ in the cytosol. deamido-NAD+:ammonia ligase (AMP-forming) (EC 6.3.1.5, 6.3.5.1), encoded by LFML04_RS06300.
- PRPP + Niacin -> PPi + Nicotinate ribonucleotide in the cytosol. Nicotinate D-ribonucleotide:diphosphate phosphoribosyltransferase (EC 2.4.2.11), no gene assigned.

Genes: LFML04_RS12290, LFML04_RS06300, LFML04_RS05440, LFML04_RS12370, LFML04_RS09430, LFML04_RS11710, LFML04_RS03975

Subsystem: Nicotinate and nicotinamide metabolism